GCA_000828055.2 (dienerlab/2026_strain_course): 1,2-propanediol biosynthesis from lactate (engineered)
Organism: an organism or community that the file does not name
7 reactions and 15 genes.

1. lactoyl-CoA:propanoate CoA-transferase (rxn01056_c0), EC 2.8.3.1
   Propionate + Lactoyl-CoA ⇌ H+ + L-Lactate + Propionyl-CoA  (cytosol)
   Genes: ((CP010523_2_2151 or CP010523_2_2711) and (CP010523_2_2152 or CP010523_2_2712)) or CP010523_2_2688

2. Acetyl-CoA:propanoate CoA-transferase (rxn00677_c0), EC 2.8.3.1
   Acetyl-CoA + Propionate ⇌ Acetate + Propionyl-CoA  (cytosol)
   Genes: ((CP010523_2_2151 or CP010523_2_2711) and (CP010523_2_2152 or CP010523_2_2712)) or CP010523_2_2688

3. rxn03798 (rxn03798_c0), EC 2.8.3.1
   Acetate + Lactoyl-CoA ⇌ H+ + L-Lactate + Acetyl-CoA  (cytosol)
   Genes: ((CP010523_2_2151 or CP010523_2_2711) and (CP010523_2_2152 or CP010523_2_2712)) or CP010523_2_2688

4. propanal:NAD+ oxidoreductase (CoA-acylating) (rxn09944_c0), EC 1.2.1.87
   NAD + CoA + Propanal ⇌ H+ + NADH + Propionyl-CoA  (cytosol)
   Genes: CP010523_2_895

5. Propane-1,2-diol:NADP+ oxidoreductase (rxn01617_c0), EC 1.1.1.55
   NADP + 1,2-Propanediol ⇌ H+ + NADPH + L-Lactaldehyde  (cytosol)
   Genes: CP010523_2_4562 or CP010523_2_74

6. Propane-1,2-diol:NAD+ 1-oxidoreductase (rxn15345_c0), EC 1.1.1.21
   NADP + (2S)-propane-1,2-diol ⇌ H+ + NADPH + L-Lactaldehyde  (cytosol)
   Genes: CP010523_2_1365 or CP010523_2_2886 or CP010523_2_3083 or CP010523_2_3529 or CP010523_2_4158 or CP010523_2_4562 or CP010523_2_696 or CP010523_2_697 or CP010523_2_74

7. Propane-1,2-diol:NAD+ 1-oxidoreductase (rxn01879_c0), EC 1.1.1.21
   NADP + 1,2-Propanediol ⇌ H+ + NADPH + Lactaldehyde  (cytosol)
   Genes: CP010523_2_1365 or CP010523_2_2886 or CP010523_2_3083 or CP010523_2_3529 or CP010523_2_4158 or CP010523_2_4562 or CP010523_2_696 or CP010523_2_697 or CP010523_2_74